One subsystem of BC03_26 (blhansen/GEM_method_review), a genome-scale metabolic model of an organism or community that the file does not name: 16 reactions.
The model file names no subsystems; reactions are grouped by the subsystem or pathway that their identifiers have in BiGG, VMH, KEGG or MetaCyc, so a group may be only a fragment of its pathway.

1. N-acetylneuraminate nuclear import
   N-acetylneuraminate [cytoplasm] -> N-acetylneuraminate [nucleus]

2. CMP-Sia nuclear export
   CMP-N-acetyl-beta-neuraminate(2-) [nucleus] -> CMP-N-acetyl-beta-neuraminate(2-) [cytoplasm]

3. CTP diffusion in nucleus
   CTP(4-) [cytoplasm] <-> CTP(4-) [nucleus]

4. dTDP nuclear transport
   dTDP(3-) [cytoplasm] <-> dTDP(3-) [nucleus]

5. dTTP diffusion in nucleus
   dTTP(4-) [cytoplasm] <-> dTTP(4-) [nucleus]

6. hydrogen peroxide nuclear transport
   hydrogen peroxide [cytoplasm] <-> hydrogen peroxide [nucleus]

7. H2O transport, nuclear
   water [nucleus] <-> water [cytoplasm]

8. IDP nuclear transport
   IDP(3-) [cytoplasm] <-> IDP(3-) [nucleus]

9. ITP nuclear transport
   ITP(3-) [cytoplasm] <-> ITP(3-) [nucleus]

10. superoxide anion transport via diffusion (nucleus)
   superoxide [cytoplasm] <-> superoxide [nucleus]

11. O2 nuclear transport
   dioxygen [cytoplasm] <-> dioxygen [nucleus]

12. 4-oxo-retinoic acid transport, Nuclear
   4-oxo-retinoic acid [cytoplasm] <-> 4-oxo-retinoic acid [nucleus]

13. phosphatidylinositol nuclear transport (diffusion)
   1-phosphatidyl-1D-myo-inositol(1-) [cytoplasm] <-> 1-phosphatidyl-1D-myo-inositol(1-) [nucleus]

14. phosphatidylinositol 4,5-bisphosphate nuclear transport (diffusion)
   1-phosphatidyl-1D-myo-inositol 4,5-bisphosphate [cytoplasm] <-> 1-phosphatidyl-1D-myo-inositol 4,5-bisphosphate [nucleus]

15. phosphatidylinositol 4-phosphate nuclear transport (diffusion)
   1-phosphatidyl-1D-myo-inositol 4-phosphate(3-) [cytoplasm] <-> 1-phosphatidyl-1D-myo-inositol 4-phosphate(3-) [nucleus]

16. phosphate transport, nuclear
   hydrogenphosphate [nucleus] <-> hydrogenphosphate [cytoplasm]

Subsystem: Transport, Nuclear